Thiamine metabolism - Nostoc sp. UHCC 0702
KEGG pathway nosu00730
Organism: Nostoc sp. UHCC 0702 (Prokaryotes > Bacteria > Cyanobacteriota > Nostoc)
Genes are placed on KEGG's reference pathway by orthology. The organism may not use every step.
Only part of this genome's gene assignments is listed here.
Class: Metabolism > Metabolism of cofactors and vitamins

[Reactions]
* 1-Deoxy-D-xylulose 5-phosphate + Iminoglycine + Thiocarboxy-[sulfur-carrier protein] => 2-[(2R,5Z)-2-Carboxy-4-methylthiazol-5(2H)-ylidene]ethyl phosphate. 1-Deoxy-D-xylulose 5-phosphate + Iminoglycine + Thiocarboxy-[sulfur-carrier protein] <=> 2-[(2R,5Z)-2-Carboxy-4-methylthiazol-5(2H)-ylidene]ethyl phosphate + Sulfur-carrier protein + 2 H2O (R10247, EC 2.8.1.10). Catalysed by thiazole synthase: thiO (JYQ62_32530).
* Aminoimidazole ribotide => 4-Amino-2-methyl-5-(phosphooxymethyl)pyrimidine. Aminoimidazole ribotide + S-Adenosyl-L-methionine <=> 4-Amino-2-methyl-5-(phosphooxymethyl)pyrimidine + 5'-Deoxyadenosine + L-Methionine + Formate + CO (R03472, EC 4.1.99.17). Catalysed by phosphomethylpyrimidine synthase: thiC (JYQ62_14585).
* 4-Amino-2-methyl-5-(phosphooxymethyl)pyrimidine => 4-Amino-5-hydroxymethyl-2-methylpyrimidine diphosphate. ATP + 4-Amino-2-methyl-5-(phosphooxymethyl)pyrimidine <=> ADP + 4-Amino-5-hydroxymethyl-2-methylpyrimidine diphosphate (R04509, EC 2.7.4.7). Catalysed by hydroxymethylpyrimidine/phosphomethylpyrimidine kinase: thiD (JYQ62_24350).
* Thiamin monophosphate => Thiamine. Thiamin monophosphate + H2O <=> Thiamine + Orthophosphate (R02135, EC 3.1.3.100). Catalysed by ribosome biogenesis GTPase / thiamine phosphate phosphatase: rsgA (JYQ62_00735).
* 4-Amino-5-hydroxymethyl-2-methylpyrimidine => 4-Amino-2-methyl-5-(phosphooxymethyl)pyrimidine. ATP + 4-Amino-5-hydroxymethyl-2-methylpyrimidine <=> ADP + 4-Amino-2-methyl-5-(phosphooxymethyl)pyrimidine (R03471, EC 2.7.1.49). Catalysed by hydroxymethylpyrimidine/phosphomethylpyrimidine kinase: thiD.
* Thiamin diphosphate => Thiamin monophosphate. Thiamin diphosphate + H2O <=> Thiamin monophosphate + Orthophosphate (R00615, EC 3.6.1.-). Catalysed by ribosome biogenesis GTPase / thiamine phosphate phosphatase: rsgA.
* Thiamine => 4-Amino-5-hydroxymethyl-2-methylpyrimidine + 5-(2-Hydroxyethyl)-4-methylthiazole. Thiamine + H2O <=> 4-Amino-5-hydroxymethyl-2-methylpyrimidine + 5-(2-Hydroxyethyl)-4-methylthiazole + H+ (R02133, EC 3.5.99.2). Catalysed by thiaminase (transcriptional activator TenA): JYQ62_27890.
* 4-Amino-5-aminomethyl-2-methylpyrimidine => 4-Amino-5-hydroxymethyl-2-methylpyrimidine. 4-Amino-5-aminomethyl-2-methylpyrimidine + H2O <=> 4-Amino-5-hydroxymethyl-2-methylpyrimidine + Ammonia (R09993, EC 3.5.99.2). Catalysed by thiaminase (transcriptional activator TenA): JYQ62_27890.
